A KEGG organism pathway
Organism: Octopus bimaculoides (California two-spot octopus) (Eukaryotes > Animals > other Protostomes > Mollusks)
Projected from a reference pathway through KEGG orthologs, so not all of it need apply to this organism.

Reaction sequence 1
1. beta-D-Glucose 6-phosphate => D-Glucono-1,5-lactone 6-phosphate. beta-D-Glucose 6-phosphate + NADP+ <=> D-Glucono-1,5-lactone 6-phosphate + NADPH + H+ (R02736, EC 1.1.1.363, 1.1.1.49). Catalysed by glucose-6-phosphate 1-dehydrogenase: 106874526; hexose-6-phosphate dehydrogenase: 106867532. Alternatively: beta-D-Glucose 6-phosphate + NAD+ <=> D-Glucono-1,5-lactone 6-phosphate + NADH + H+ (R10907, EC 1.1.1.363). Catalysed by glucose-6-phosphate 1-dehydrogenase: 106874526.
2. D-Glucono-1,5-lactone 6-phosphate => 6-Phospho-D-gluconate. D-Glucono-1,5-lactone 6-phosphate + H2O <=> 6-Phospho-D-gluconate (R02035, EC 3.1.1.31). Catalysed by 6-phosphogluconolactonase: 106871026; hexose-6-phosphate dehydrogenase: 106867532.
3. 6-Phospho-D-gluconate => D-Ribulose 5-phosphate. 6-Phospho-D-gluconate + NADP+ <=> D-Ribulose 5-phosphate + CO2 + NADPH + H+ (R01528, EC 1.1.1.44). Catalysed by 6-phosphogluconate dehydrogenase: 106876031. Alternatively: 6-Phospho-D-gluconate + NAD+ <=> D-Ribulose 5-phosphate + CO2 + NADH + H+ (R10221, EC 1.1.1.343). Catalysed by 6-phosphogluconate dehydrogenase: 106876031.
4. D-Ribulose 5-phosphate <=> D-Xylulose 5-phosphate (R01529, EC 5.1.3.1). Catalysed by ribulose-phosphate 3-epimerase: 106882351.
5. From the product of step 3: D-Ribulose 5-phosphate <=> D-Ribose 5-phosphate. D-Ribose 5-phosphate <=> D-Ribulose 5-phosphate (R01056, EC 5.3.1.6). Catalysed by ribose 5-phosphate isomerase A: 106878906.
6. D-Ribose 5-phosphate + D-Xylulose 5-phosphate <=> Sedoheptulose 7-phosphate + D-Glyceraldehyde 3-phosphate. Sedoheptulose 7-phosphate + D-Glyceraldehyde 3-phosphate <=> D-Ribose 5-phosphate + D-Xylulose 5-phosphate (R01641, EC 2.2.1.1). Catalysed by transketolase: 106868225.
7. Sedoheptulose 7-phosphate + D-Glyceraldehyde 3-phosphate <=> D-Erythrose 4-phosphate + D-Fructose 6-phosphate (R08575, EC 2.2.1.2). Catalysed by transaldolase: 106873732.
8. D-Erythrose 4-phosphate + D-Xylulose 5-phosphate <=> D-Fructose 6-phosphate + D-Glyceraldehyde 3-phosphate. D-Fructose 6-phosphate + D-Glyceraldehyde 3-phosphate <=> D-Erythrose 4-phosphate + D-Xylulose 5-phosphate (R01067, EC 2.2.1.1). Catalysed by transketolase: 106868225.
9. D-Fructose 6-phosphate <=> alpha-D-Glucose 6-phosphate. alpha-D-Glucose 6-phosphate <=> D-Fructose 6-phosphate (R13199, EC 5.3.1.9). Catalysed by glucose-6-phosphate isomerase: 106872920.
10. alpha-D-Glucose 6-phosphate <=> beta-D-Glucose 6-phosphate (R02739, EC 5.3.1.9). Catalysed by glucose-6-phosphate isomerase: 106872920.

Reaction sequence 2
1. alpha-D-Glucose => alpha-D-Glucose 6-phosphate. ATP + alpha-D-Glucose <=> ADP + alpha-D-Glucose 6-phosphate (R01786, EC 2.7.1.1). Catalysed by hexokinase: 106867655, 106877604, 106878013. Alternatively: alpha-D-Glucose + ADP <=> alpha-D-Glucose 6-phosphate + AMP (R09085, EC 2.7.1.147). Catalysed by ADP-dependent glucokinase: 106871420, 106875193.
2. alpha-D-Glucose 6-phosphate <=> D-Fructose 6-phosphate. Reaction R13199 (106872920), as in step 9 of reaction sequence 1.
3. D-Fructose 6-phosphate => D-Fructose 1,6-bisphosphate. ATP + D-Fructose 6-phosphate <=> ADP + D-Fructose 1,6-bisphosphate (R00756, EC 2.7.1.11). Catalysed by 6-phosphofructokinase 1: 106867283.
4. D-Fructose 1,6-bisphosphate <=> Glycerone phosphate + D-Glyceraldehyde 3-phosphate (R01068, EC 4.1.2.13). Catalysed by fructose-bisphosphate aldolase, class I: 106870342.
5. Glycerone phosphate <=> D-Glyceraldehyde 3-phosphate. D-Glyceraldehyde 3-phosphate <=> Glycerone phosphate (R01015, EC 5.3.1.1). Catalysed by triosephosphate isomerase (TIM): 106884489.
6. D-Glyceraldehyde 3-phosphate <=> 3-Phospho-D-glyceroyl phosphate. D-Glyceraldehyde 3-phosphate + Orthophosphate + NAD+ <=> 3-Phospho-D-glyceroyl phosphate + NADH + H+ (R01061, EC 1.2.1.12). Catalysed by glyceraldehyde 3-phosphate dehydrogenase (phosphorylating): 106880635, 106884397.
7. 3-Phospho-D-glyceroyl phosphate <=> 3-Phospho-D-glycerate. ATP + 3-Phospho-D-glycerate <=> ADP + 3-Phospho-D-glyceroyl phosphate (R01512, EC 2.7.2.3). Catalysed by phosphoglycerate kinase: 106871932.
8. 3-Phospho-D-glycerate <=> 2-Phospho-D-glycerate. 2-Phospho-D-glycerate <=> 3-Phospho-D-glycerate (R01518, EC 5.4.2.11). Catalysed by 2,3-bisphosphoglycerate-dependent phosphoglycerate mutase: 106882941.
9. 2-Phospho-D-glycerate <=> Phosphoenolpyruvate. 2-Phospho-D-glycerate <=> Phosphoenolpyruvate + H2O (R00658, EC 4.2.1.11). Catalysed by enolase 1/2/3: 106877619; enolase 4: 106877636, 106880017.
10. Phosphoenolpyruvate => Pyruvate. ATP + Pyruvate <=> ADP + Phosphoenolpyruvate (R00200, EC 2.7.1.40). Catalysed by pyruvate kinase: 106876437, 106876445.

Reaction sequence 3
1. Acetyl-CoA + Oxaloacetate <=> Citrate. Citrate + CoA <=> Acetyl-CoA + H2O + Oxaloacetate (R00351, EC 2.3.3.1). Catalysed by citrate synthase: 106875646.
2. Citrate => Isocitrate. Citrate <=> cis-Aconitate + H2O (R01325, EC 4.2.1.3). Catalysed by aconitate hydratase: 106870033, 106876434. Then: Isocitrate <=> cis-Aconitate + H2O (R01900, EC 4.2.1.3). Catalysed by aconitate hydratase: 106870033, 106876434. Alternatively: Citrate <=> Isocitrate (R01324, EC 4.2.1.3). Catalysed by aconitate hydratase: 106870033, 106876434.
3. Isocitrate => 2-Oxoglutarate. Isocitrate + NADP+ <=> Oxalosuccinate + NADPH + H+ (R01899, EC 1.1.1.42). Catalysed by isocitrate dehydrogenase: 106872639, 106878809. Then: Oxalosuccinate <=> 2-Oxoglutarate + CO2 (R00268, EC 1.1.1.42). Catalysed by isocitrate dehydrogenase: 106872639, 106878809. Alternatively: Isocitrate + NADP+ <=> 2-Oxoglutarate + CO2 + NADPH + H+ (R00267, EC 1.1.1.42). Catalysed by isocitrate dehydrogenase: 106872639, 106878809. Alternatively: Isocitrate + NAD+ <=> 2-Oxoglutarate + CO2 + NADH + H+ (R00709, EC 1.1.1.41). Catalysed by isocitrate dehydrogenase (NAD+): 106868683, 106870446, 106875666.
4. 2-Oxoglutarate + Enzyme N6-(lipoyl)lysine => [Dihydrolipoyllysine-residue succinyltransferase] S-succinyldihydrolipoyllysine. 2-Oxoglutarate + Thiamin diphosphate <=> 3-Carboxy-1-hydroxypropyl-ThPP + CO2 (R00621, EC 1.2.4.2). Catalysed by 2-oxoglutarate dehydrogenase E1 component: 106874395. Then: 3-Carboxy-1-hydroxypropyl-ThPP + Enzyme N6-(lipoyl)lysine <=> [Dihydrolipoyllysine-residue succinyltransferase] S-succinyldihydrolipoyllysine + Thiamin diphosphate (R03316, EC 1.2.4.2). Catalysed by 2-oxoglutarate dehydrogenase E1 component: 106874395. Alternatively: 2-Oxoglutarate + Enzyme N6-(lipoyl)lysine <=> [Dihydrolipoyllysine-residue succinyltransferase] S-succinyldihydrolipoyllysine + CO2 (R01700, EC 1.2.4.2). Catalysed by 2-oxoglutarate dehydrogenase E1 component: 106874395.
5. [Dihydrolipoyllysine-residue succinyltransferase] S-succinyldihydrolipoyllysine => Succinyl-CoA + Enzyme N6-(dihydrolipoyl)lysine. Succinyl-CoA + Enzyme N6-(dihydrolipoyl)lysine <=> CoA + [Dihydrolipoyllysine-residue succinyltransferase] S-succinyldihydrolipoyllysine (R02570, EC 2.3.1.61). Catalysed by 2-oxoglutarate dehydrogenase E2 component (dihydrolipoamide succinyltransferase): 106878908.
6. Enzyme N6-(dihydrolipoyl)lysine => Enzyme N6-(lipoyl)lysine. Enzyme N6-(dihydrolipoyl)lysine + NAD+ <=> Enzyme N6-(lipoyl)lysine + NADH + H+ (R07618, EC 1.8.1.4). Catalysed by dihydrolipoyl dehydrogenase: 106870829.
7. Succinyl-CoA <=> Succinate. GTP + Succinate + CoA <=> GDP + Orthophosphate + Succinyl-CoA (R00432, EC 6.2.1.4). Catalysed by succinyl-CoA synthetase alpha subunit: 106878574; succinyl-CoA synthetase beta subunit: 106875047, 106882163. Alternatively: ITP + Succinate + CoA <=> IDP + Orthophosphate + Succinyl-CoA (R00727, EC 6.2.1.4). Catalysed by succinyl-CoA synthetase alpha subunit: 106878574; succinyl-CoA synthetase beta subunit: 106875047, 106882163.
8. Succinate <=> Fumarate. Quinone + Succinate <=> Hydroquinone + Fumarate (R02164, EC 1.3.5.1). Catalysed by succinate dehydrogenase (ubiquinone) flavoprotein subunit: 106882182; succinate dehydrogenase (ubiquinone) iron-sulfur subunit: 106881280; succinate dehydrogenase (ubiquinone) cytochrome b560 subunit: 106870459; succinate dehydrogenase (ubiquinone) membrane anchor subunit: 106871739.
9. Fumarate <=> (S)-Malate. (S)-Malate <=> Fumarate + H2O (R01082, EC 4.2.1.2). Catalysed by fumarate hydratase, class I: 106880202; fumarate hydratase, class II: 106880656.
10. (S)-Malate <=> Oxaloacetate. (S)-Malate + NAD+ <=> Oxaloacetate + NADH + H+ (R00342, EC 1.1.1.37). Catalysed by malate dehydrogenase: 106879647; malate dehydrogenase: 106872209.

Reaction sequence 4
1. Glycine + Lipoylprotein <=> [Protein]-S8-aminomethyldihydrolipoyllysine + CO2 (R03425, EC 1.4.4.2). Catalysed by glycine cleavage system P protein (glycine dehydrogenase): 106880430.
2. [Protein]-S8-aminomethyldihydrolipoyllysine + Tetrahydrofolate <=> Dihydrolipoylprotein + 5,10-Methylenetetrahydrofolate + Ammonia (R04125, EC 2.1.2.10). Catalysed by glycine cleavage system T protein (aminomethyltransferase): 106871168.
3. Dihydrolipoylprotein => Lipoylprotein. Dihydrolipoylprotein + NAD+ <=> Lipoylprotein + NADH + H+ (R03815, EC 1.8.1.4). Catalysed by dihydrolipoyl dehydrogenase: 106870829.
4. From the substrate of step 2: Glycine + Tetrahydrofolate => Ammonia + 5,10-Methylenetetrahydrofolate. Glycine + Tetrahydrofolate + NAD+ <=> 5,10-Methylenetetrahydrofolate + Ammonia + CO2 + NADH + H+ (R01221, EC 1.4.1.27). Catalysed by glycine cleavage system P protein (glycine dehydrogenase): 106880430; dihydrolipoyl dehydrogenase: 106870829; glycine cleavage system T protein (aminomethyltransferase): 106871168; glycine cleavage system H protein: 106871511.

Reaction sequence 5
1. 3-Phospho-D-glycerate => 3-Phosphonooxypyruvate. 3-Phospho-D-glycerate + NAD+ <=> 3-Phosphonooxypyruvate + NADH + H+ (R01513, EC 1.1.1.95). Catalysed by D-3-phosphoglycerate dehydrogenase / 2-oxoglutarate reductase: 106883983.
2. 3-Phosphonooxypyruvate => O-Phospho-L-serine. O-Phospho-L-serine + 2-Oxoglutarate <=> 3-Phosphonooxypyruvate + L-Glutamate (R04173, EC 2.6.1.52). Catalysed by phosphoserine aminotransferase: 106869611.
3. O-Phospho-L-serine => L-Serine. O-Phospho-L-serine + H2O <=> L-Serine + Orthophosphate (R00582, EC 3.1.3.3). Catalysed by phosphoserine phosphatase: 106877411.

Reaction sequence 6
1. Propanoyl-CoA => (S)-Methylmalonyl-CoA. ATP + Propanoyl-CoA + HCO3- <=> ADP + Orthophosphate + (S)-Methylmalonyl-CoA (R01859, EC 6.4.1.3). Catalysed by propionyl-CoA carboxylase alpha subunit: 106884216; propionyl-CoA carboxylase beta subunit: 106873570.
2. (S)-Methylmalonyl-CoA => (R)-Methylmalonyl-CoA. (R)-Methylmalonyl-CoA <=> (S)-Methylmalonyl-CoA (R02765, EC 5.1.99.1). Catalysed by methylmalonyl-CoA/ethylmalonyl-CoA epimerase: 106868106.
3. (R)-Methylmalonyl-CoA <=> Succinyl-CoA (R00833, EC 5.4.99.2). Catalysed by methylmalonyl-CoA mutase: 106881069.

Reaction sequence 7 (genes listed for only part of it)
1. CO2 + D-Ribulose 1,5-bisphosphate => 3-Phospho-D-glycerate. Reaction R00024. No gene is listed for this step.
2. 3-Phospho-D-glycerate <=> 3-Phospho-D-glyceroyl phosphate. Reaction R01512 (106871932), as in step 7 of reaction sequence 2.
3. 3-Phospho-D-glyceroyl phosphate <=> D-Glyceraldehyde 3-phosphate. Reaction R01061 (106880635, 106884397), as in step 6 of reaction sequence 2.
4. D-Glyceraldehyde 3-phosphate <=> Glycerone phosphate. Reaction R01015 (106884489), as in step 5 of reaction sequence 2.
5. D-Glyceraldehyde 3-phosphate + Glycerone phosphate <=> D-Fructose 1,6-bisphosphate. Reaction R01068 (106870342), as in step 4 of reaction sequence 2.
6. D-Fructose 1,6-bisphosphate => D-Fructose 6-phosphate. D-Fructose 1,6-bisphosphate + H2O <=> D-Fructose 6-phosphate + Orthophosphate (R00762, EC 3.1.3.11). Catalysed by fructose-1,6-bisphosphatase I: 106868967.
7. D-Fructose 6-phosphate + D-Glyceraldehyde 3-phosphate <=> D-Erythrose 4-phosphate + D-Xylulose 5-phosphate. Reaction R01067 (106868225), as in step 8 of reaction sequence 1.
8. D-Erythrose 4-phosphate + Glycerone phosphate => Sedoheptulose 1,7-bisphosphate. Sedoheptulose 1,7-bisphosphate <=> Glycerone phosphate + D-Erythrose 4-phosphate (R01829, EC 4.1.2.13). Catalysed by fructose-bisphosphate aldolase, class I: 106870342.
9. From the product of step 7: D-Erythrose 4-phosphate + D-Fructose 6-phosphate <=> Sedoheptulose 7-phosphate + D-Glyceraldehyde 3-phosphate. Reaction R08575 (106873732), as in step 7 of reaction sequence 1.
10. From the product of step 8: Sedoheptulose 1,7-bisphosphate => Sedoheptulose 7-phosphate. Reaction R01845. No gene is listed for this step.
11. Sedoheptulose 7-phosphate + D-Glyceraldehyde 3-phosphate <=> D-Ribose 5-phosphate + D-Xylulose 5-phosphate. Reaction R01641 (106868225), as in step 6 of reaction sequence 1.
12. D-Ribose 5-phosphate <=> D-Ribulose 5-phosphate. Reaction R01056 (106878906), as in step 5 of reaction sequence 1.
13. From the product of step 11: D-Xylulose 5-phosphate <=> D-Ribulose 5-phosphate. Reaction R01529 (106882351), as in step 4 of reaction sequence 1.
14. D-Ribulose 5-phosphate => D-Ribulose 1,5-bisphosphate. Reaction R01523. No gene is listed for this step.

Reaction sequence 8 (genes listed for only part of it)
1. Propanoyl-CoA => Propenoyl-CoA. Electron-transferring flavoprotein + Propanoyl-CoA <=> Reduced electron-transferring flavoprotein + Propenoyl-CoA (R04432, EC 1.3.8.1). Catalysed by butyryl-CoA dehydrogenase: 106874336. Alternatively: Propanoyl-CoA + Oxygen <=> Propenoyl-CoA + Hydrogen peroxide (R12356, EC 1.3.3.6). Catalysed by acyl-CoA oxidase: 106871617, 106883939.
2. Propenoyl-CoA => 3-Hydroxypropionyl-CoA. 3-Hydroxypropionyl-CoA <=> Propenoyl-CoA + H2O (R03045, EC 4.2.1.17). Catalysed by enoyl-CoA hydratase: 106872368.
3. 3-Hydroxypropionyl-CoA => 3-Hydroxypropanoate. 3-Hydroxypropanoate + CoA <=> 3-Hydroxypropionyl-CoA + H2O (R03158, EC 3.1.2.4). Catalysed by 3-hydroxyisobutyryl-CoA hydrolase: 106869583.
4. 3-Hydroxypropanoate => 3-Oxopropanoate. Reaction R01608. No gene is listed for this step.
5. 3-Oxopropanoate => Acetyl-CoA. 3-Oxopropanoate + CoA + NAD+ <=> Acetyl-CoA + CO2 + NADH + H+ (R00705, EC 1.2.1.18, 1.2.1.27). Catalysed by malonate-semialdehyde dehydrogenase (acetylating) / methylmalonate-semialdehyde dehydrogenase: 106879407. Alternatively: 3-Oxopropanoate + CoA + NADP+ <=> Acetyl-CoA + CO2 + NADPH + H+ (R00706, EC 1.2.1.18). Catalysed by malonate-semialdehyde dehydrogenase (acetylating) / methylmalonate-semialdehyde dehydrogenase: 106879407.

Reaction sequence 9 (genes listed for only part of it)
1. D-Ribulose 1,5-bisphosphate => 2-Phosphoglycolate + 3-Phospho-D-glycerate. Reaction R03140. No gene is listed for this step.
2. 2-Phosphoglycolate => Glycolate. 2-Phosphoglycolate + H2O <=> Glycolate + Orthophosphate (R01334, EC 3.1.3.18). Catalysed by phosphoglycolate phosphatase: 106870490.
3. Glycolate + Oxygen => Glyoxylate + Hydrogen peroxide. Reaction R00475. No gene is listed for this step.
4. Hydrogen peroxide => Oxygen. 2 Hydrogen peroxide <=> Oxygen + 2 H2O (R00009, EC 1.11.1.6). Catalysed by catalase: 106878775.
5. From the product of step 3: Glyoxylate + L-Glutamate => 2-Oxoglutarate + Glycine. Glycine + 2-Oxoglutarate <=> Glyoxylate + L-Glutamate (R00372, EC 2.6.1.44). Catalysed by alanine-glyoxylate transaminase / (R)-3-amino-2-methylpropionate-pyruvate transaminase: 106882838.
- Alternative to step 5: Glyoxylate => Glycine. L-Alanine + Glyoxylate <=> Pyruvate + Glycine (R00369, EC 2.6.1.44). Catalysed by alanine-glyoxylate transaminase / (R)-3-amino-2-methylpropionate-pyruvate transaminase: 106882838.
6. Glycine => L-Serine. 5,10-Methylenetetrahydrofolate + Glycine + H2O <=> Tetrahydrofolate + L-Serine (R00945, EC 2.1.2.1). Catalysed by glycine hydroxymethyltransferase: 106870603, 106879889.
7. L-Serine + Glyoxylate => Hydroxypyruvate + Glycine. Reaction R00588. No gene is listed for this step.
8. Hydroxypyruvate => D-Glycerate. Reaction R01388 or R01392. No gene is listed for this step.
9. D-Glycerate => 3-Phospho-D-glycerate. Reaction R01514. No gene is listed for this step.
10. From the product of step 7: Glycine => Ammonia. Reaction R01221 (106880430, 106870829, 106871168, 106871511), as in step 4 of reaction sequence 4.

Further reactions
- Crotonoyl-CoA <=> (S)-3-Hydroxybutanoyl-CoA. (S)-3-Hydroxybutanoyl-CoA <=> Crotonoyl-CoA + H2O (R03026, EC 4.2.1.17). Catalysed by enoyl-CoA hydratase: 106872368.
- Acetoacetyl-CoA <=> Acetyl-CoA. 2 Acetyl-CoA <=> CoA + Acetoacetyl-CoA (R00238, EC 2.3.1.9). Catalysed by acetyl-CoA C-acetyltransferase: 106867347, 106875380.
- (2S)-Ethylmalonyl-CoA <=> (2R)-Ethylmalonyl-CoA (R09979, EC 5.1.99.1). Catalysed by methylmalonyl-CoA/ethylmalonyl-CoA epimerase: 106868106.
- Pyruvate => Oxaloacetate. ATP + Pyruvate + HCO3- <=> ADP + Orthophosphate + Oxaloacetate (R00344, EC 6.4.1.1). Catalysed by pyruvate carboxylase: 106876357.
- D-Glycerate => 2-Phospho-D-glycerate. D-Glycerate + ATP <=> 2-Phospho-D-glycerate + ADP (R08572, EC 2.7.1.165). Catalysed by glycerate 2-kinase: 106883876.
- Oxaloacetate <=> L-Aspartate. L-Aspartate + 2-Oxoglutarate <=> Oxaloacetate + L-Glutamate (R00355, EC 2.6.1.1). Catalysed by aspartate aminotransferase, cytoplasmic: 106871193; aspartate aminotransferase, mitochondrial: 106871279.
- Pyruvate <=> L-Alanine. L-Alanine + 2-Oxoglutarate <=> Pyruvate + L-Glutamate (R00258, EC 2.6.1.2). Catalysed by alanine transaminase: 106868950, 106868954, 106869325, 106879859.
- Acetate => Acetyl-CoA. ATP + Acetate + CoA <=> AMP + Diphosphate + Acetyl-CoA (R00235, EC 6.2.1.1). Catalysed by acetyl-CoA synthetase: 106871585, 106874874.
- Glycerone => Glycerone phosphate. ATP + Glycerone <=> ADP + Glycerone phosphate (R01011, EC 2.7.1.29). Catalysed by triose/dihydroxyacetone kinase / FAD-AMP lyase (cyclizing): 106884066.
- (S)-Malate <=> Pyruvate + CO2. (S)-Malate + NADP+ <=> Pyruvate + CO2 + NADPH + H+ (R00216, EC 1.1.1.40). Catalysed by malate dehydrogenase (oxaloacetate-decarboxylating)(NADP+): 106867538.
- O-Acetyl-L-serine + Hydrogen sulfide => L-Cysteine. O-Acetyl-L-serine + Hydrogen sulfide <=> L-Cysteine + Acetate (R00897, EC 2.5.1.47). Catalysed by cysteine synthase: 106876675.
- D-Ribose 5-phosphate <=> 5-Phospho-alpha-D-ribose 1-diphosphate. ATP + D-Ribose 5-phosphate <=> AMP + 5-Phospho-alpha-D-ribose 1-diphosphate (R01049, EC 2.7.6.1). Catalysed by ribose-phosphate pyrophosphokinase: 106875582.
- 2-Oxoglutarate <=> L-Glutamate. L-Glutamate + NADP+ + H2O <=> 2-Oxoglutarate + Ammonia + NADPH + H+ (R00248, EC 1.4.1.3). Catalysed by glutamate dehydrogenase (NAD(P)+): 106868507.
- Pyruvate => Acetyl-CoA. Pyruvate + CoA + NAD+ <=> Acetyl-CoA + CO2 + NADH + H+ (R00209, EC 1.2.1.104). Catalysed by pyruvate dehydrogenase E1 component subunit alpha: 106877487; pyruvate dehydrogenase E1 component subunit beta: 106879672; dihydrolipoyl dehydrogenase: 106870829; pyruvate dehydrogenase E2 component (dihydrolipoyllysine-residue acetyltransferase): 106879952, 106883148.
- Butanoyl-CoA => Crotonoyl-CoA. Butanoyl-CoA + FAD <=> FADH2 + Crotonoyl-CoA (R01175, EC 1.3.3.6, 1.3.8.1). Catalysed by acyl-CoA oxidase: 106871617, 106883939; butyryl-CoA dehydrogenase: 106874336.
- 2-Oxoglutarate => Succinyl-CoA. 2-Oxoglutarate + CoA + NAD+ <=> Succinyl-CoA + CO2 + NADH + H+ (R08549, EC 1.2.1.105). Catalysed by 2-oxoglutarate dehydrogenase E1 component: 106874395; dihydrolipoyl dehydrogenase: 106870829; 2-oxoglutarate dehydrogenase E2 component (dihydrolipoamide succinyltransferase): 106878908.
- alpha-D-Glucose 6-phosphate <=> beta-D-Fructose 6-phosphate (R02740, EC 5.3.1.9). Catalysed by glucose-6-phosphate isomerase: 106872920.
- L-Serine => Ammonia + Pyruvate. L-Serine <=> Pyruvate + Ammonia (R00220, EC 4.3.1.17, 4.3.1.19). Catalysed by threonine dehydratase: 106882032, 106883379; L-serine/L-threonine ammonia-lyase: 106867276.
- Ammonia => Carbamoyl phosphate. 2 ATP + Ammonia + CO2 + H2O <=> 2 ADP + Orthophosphate + Carbamoyl phosphate (R00149, EC 6.3.4.16). Catalysed by carbamoyl-phosphate synthase (ammonia): 106879763.
- Formaldehyde => Formate. S-(Hydroxymethyl)glutathione + NAD+ <=> S-Formylglutathione + NADH + H+ (R06983, EC 1.1.1.284). Catalysed by S-(hydroxymethyl)glutathione dehydrogenase / alcohol dehydrogenase: 106880206.
- D-Glucono-1,5-lactone => D-Gluconic acid. D-Glucono-1,5-lactone + H2O <=> D-Gluconic acid (R01519, EC 3.1.1.17). Catalysed by gluconolactonase: 106880372, 106880375, 106880392, 106880394, 106880395.

This pathway is Carbon metabolism - Octopus bimaculoides (California two-spot octopus).
KEGG pathway obi01200
Class: Pathway map

Carbon metabolism is the most basic aspect of life. This map presents an overall view of central carbon metabolism, where the number of carbons is shown for each compound denoted by a circle, excluding a cofactor (CoA, CoM, THF, or THMPT) that is replaced by an asterisk. The map contains carbon utilization pathways of glycolysis (map00010), pentose phosphate pathway (map00030), and citrate cycle (map00020), and six known carbon fixation pathways (map00710 and map00720) as well as some pathways of methane metabolism (map00680). The six carbon fixation pathways are: (1) reductive pentose phosphate cycle (Calvin cycle) in plants and cyanobacteria that perform oxygenic photosynthesis, (2) reductive citrate cycle in photosynthetic green sulfur bacteria and some chemolithoautotrophs, (3) 3-hydroxypropionate bi-cycle in photosynthetic green nonsulfur bacteria, two variants of 4-hydroxybutyrate pathways in Crenarchaeota called (4) hydroxypropionate-hydroxybutyrate cycle and (5) dicarboxylate-hydroxybutyrate cycle, and (6) reductive acetyl-CoA pathway in methanogenic bacteria.

Modules complete in this genome
- Serine biosynthesis, glycerate-3P => serine (M00020)
- Citrate cycle, first carbon oxidation, oxaloacetate => 2-oxoglutarate (M00010)
- Citrate cycle, second carbon oxidation, 2-oxoglutarate => oxaloacetate (M00011)
- Glycolysis, core module involving three-carbon compounds (M00002)
- Pentose phosphate pathway (Pentose phosphate cycle) (M00004)
- PRPP biosynthesis, ribose-5P => PRPP (M00005)
- Pentose phosphate pathway, oxidative phase, glucose-6P => ribulose-5P (M00006)
- Glycolysis (Embden-Meyerhof pathway), glucose => pyruvate (M00001)
- Pentose phosphate pathway, non-oxidative phase, fructose-6P => ribose-5P (M00007)
- Citrate cycle (TCA cycle, Krebs cycle) (M00009)
- Propanoyl-CoA metabolism, propanoyl-CoA => succinyl-CoA (M00741)
- Glycine cleavage system (M00621)
- Pyruvate oxidation, pyruvate => acetyl-CoA (M00307)
